# Metabolic pathways - Dermatophagoides farinae (American house dust mite) (part 9 of 9)
KEGG pathway dfr01100
Organism: Dermatophagoides farinae (American house dust mite) (Eukaryotes > Animals > other Arthropods > Chelicerates)
Genes are placed on KEGG's reference pathway by orthology. The organism may not use every step.
Only part of this genome's gene assignments is listed here.

[Further reactions]
* 2-Dehydro-3-deoxy-L-fuconate <=> L-Fuconate. L-Fuconate <=> 2-Dehydro-3-deoxy-L-fuconate + H2O (R03688, EC 4.2.1.68). Catalysed by L-fuconate dehydratase: 124491486.
* Aminoacetone <=> Methylglyoxal. Aminoacetone + H2O + Oxygen <=> Methylglyoxal + Ammonia + Hydrogen peroxide (R02529, EC 1.4.3.4). Catalysed by monoamine oxidase: 124490660, 124490661.
* Tryparedoxin <=> Tryparedoxin disulfide. 2'-Deoxyribonucleoside diphosphate + Tryparedoxin disulfide + H2O <=> Ribonucleoside diphosphate + Tryparedoxin (R08363, EC 1.17.4.1). Catalysed by ribonucleoside-diphosphate reductase subunit M1: 124489936, 124494830; ribonucleoside-diphosphate reductase subunit M2: RnrS.
* Protein lysine <=> Protein N6-methyl-L-lysine. Protein lysine + S-Adenosyl-L-methionine <=> Protein N6-methyl-L-lysine + S-Adenosyl-L-homocysteine (R03875, EC 2.1.1.354, 2.1.1.356, 2.1.1.357, 2.1.1.359, 2.1.1.360, 2.1.1.361, 2.1.1.367, 2.1.1.60). Catalysed by [histone H3]-lysine4 N-trimethyltransferase ASH1L: ash1 (124494137); [histone H3]-lysine4 N-trimethyltransferase MLL3: 124495916; [histone H3]-lysine36 N-trimethyltransferase: Set2 (124496638); [histone H3]-lysine36 N-dimethyltransferase NSD2: 124498292; [histone H3]-lysine4/36 N-trimethyltransferase SMYD: 124490151, 124490407, 124490427, 124490428, 124493075, 124499809; [histone H3]-lysine79 N-trimethyltransferase: gpp (124493566); [histone H4]-lysine20 N-methyltransferase SETD8: Set8 (124495473); [histone H3]-lysine27 N-trimethyltransferase EZH2: 124492770; calmodulin-lysine N-methyltransferase: 124495815; [histone H3]-lysine9 N-methyltransferase: 124494978.
* Protein N6-methyl-L-lysine <=> Protein N6,N6-dimethyl-L-lysine. S-Adenosyl-L-methionine + Protein N6-methyl-L-lysine <=> S-Adenosyl-L-homocysteine + Protein N6,N6-dimethyl-L-lysine (R04866, EC 2.1.1.354, 2.1.1.356, 2.1.1.357, 2.1.1.359, 2.1.1.360, 2.1.1.362, 2.1.1.60). Catalysed by [histone H3]-lysine4 N-trimethyltransferase ASH1L: ash1; [histone H3]-lysine4 N-trimethyltransferase MLL3: 124495916; [histone H3]-lysine36 N-trimethyltransferase: Set2; [histone H3]-lysine36 N-dimethyltransferase NSD2: 124498292; [histone H3]-lysine4/36 N-trimethyltransferase SMYD: 124490151, 124490407, 124490427, 124490428, 124493075, 124499809; [histone H3]-lysine79 N-trimethyltransferase: gpp; [histone H4]-N-methyl-L-lysine20 N-methyltransferase: Hmt4-20 (124491223); [histone H3]-lysine27 N-trimethyltransferase EZH2: 124492770; calmodulin-lysine N-methyltransferase: 124495815.
* Protein N6,N6-dimethyl-L-lysine <=> Protein N6,N6,N6-trimethyl-L-lysine. S-Adenosyl-L-methionine + Protein N6,N6-dimethyl-L-lysine <=> S-Adenosyl-L-homocysteine + Protein N6,N6,N6-trimethyl-L-lysine (R04867, EC 2.1.1.354, 2.1.1.356, 2.1.1.359, 2.1.1.360, 2.1.1.60). Catalysed by [histone H3]-lysine4 N-trimethyltransferase ASH1L: ash1; [histone H3]-lysine4 N-trimethyltransferase MLL3: 124495916; [histone H3]-lysine36 N-trimethyltransferase: Set2; [histone H3]-lysine36 N-dimethyltransferase NSD2: 124498292; [histone H3]-lysine4/36 N-trimethyltransferase SMYD: 124490151, 124490407, 124490427, 124490428, 124493075, 124499809; [histone H3]-lysine79 N-trimethyltransferase: gpp; [histone H3]-lysine27 N-trimethyltransferase EZH2: 124492770; calmodulin-lysine N-methyltransferase: 124495815.
* Glutaminyl-tRNA <=> L-Glutamyl-tRNA(Gln). Glutaminyl-tRNA + L-Glutamate + Orthophosphate + ADP <=> L-Glutamyl-tRNA(Gln) + L-Glutamine + ATP + H2O (R03905, EC 6.3.5.7). Catalysed by aspartyl-tRNA(Asn)/glutamyl-tRNA(Gln) amidotransferase subunit A: GatA (124495254); aspartyl-tRNA(Asn)/glutamyl-tRNA(Gln) amidotransferase subunit B: 124492597; aspartyl-tRNA(Asn)/glutamyl-tRNA(Gln) amidotransferase subunit C: GatC (124495005).
* 3-Hydroxyisovaleryl-CoA <=> 3-Methylcrotonyl-CoA. 3-Hydroxyisovaleryl-CoA <=> 3-Methylcrotonyl-CoA + H2O (R04137, EC 4.2.1.17). Catalysed by enoyl-CoA hydratase: Echs1; enoyl-CoA hydratase / long-chain 3-hydroxyacyl-CoA dehydrogenase: Mtpalpha.
* 2-Acyl-1-alkyl-sn-glycero-3-phosphate <=> 1-Alkyl-2-acylglycerol. 2-Acyl-1-alkyl-sn-glycero-3-phosphate + H2O <=> 1-Alkyl-2-acylglycerol + Orthophosphate (R04162, EC 3.1.3.4). Catalysed by phospholipid phosphatase: 124489859, 124500523.
* Globoside <=> alpha-D-Galactosyl-(1->4)-beta-D-galactosyl-(1->4)-beta-D-glucosyl-(1<->1)-ceramide. alpha-D-Galactosyl-(1->4)-beta-D-galactosyl-(1->4)-beta-D-glucosyl-(1<->1)-ceramide + N-Acetyl-D-galactosamine <=> Globoside + H2O (R04184, EC 3.2.1.52). Catalysed by hexosaminidase: 124496024, 124498524, 124498587.
* (2S,3S)-3-Hydroxy-2-methylbutanoyl-CoA <=> 2-Methylacetoacetyl-CoA. (2S,3S)-3-Hydroxy-2-methylbutanoyl-CoA + NAD+ <=> 2-Methylacetoacetyl-CoA + NADH + H+ (R04203, EC 1.1.1.178, 1.1.1.35). Catalysed by 3-hydroxyacyl-CoA dehydrogenase: 124490766, 124490767; 3-hydroxyacyl-CoA dehydrogenase / 3-hydroxy-2-methylbutyryl-CoA dehydrogenase: scu (124490400), 124498538, 124499261.
* (2S,3S)-3-Hydroxy-2-methylbutanoyl-CoA <=> 2-Methylbut-2-enoyl-CoA. (2S,3S)-3-Hydroxy-2-methylbutanoyl-CoA <=> 2-Methylbut-2-enoyl-CoA + H2O (R04204, EC 4.2.1.17). Catalysed by enoyl-CoA hydratase: Echs1; enoyl-CoA hydratase / long-chain 3-hydroxyacyl-CoA dehydrogenase: Mtpalpha.
* 2-Methylbut-2-enoyl-CoA <=> (S)-2-Methylbutanoyl-CoA. (S)-2-Methylbutanoyl-CoA + Acceptor <=> 2-Methylbut-2-enoyl-CoA + Reduced acceptor (R03172, EC 1.3.8.5, 1.3.8.7). Catalysed by acyl-CoA dehydrogenase: 124493952, 124499607; short-chain 2-methylacyl-CoA dehydrogenase: 124492942.
* 2-Aminoethylphosphonate <=> CMP-2-aminoethylphosphonate. CTP + 2-Aminoethylphosphonate <=> Diphosphate + CMP-2-aminoethylphosphonate (R04247, EC 2.7.7.14). Catalysed by ethanolamine-phosphate cytidylyltransferase: Pect.
* CMP-2-aminoethylphosphonate <=> Diacylglyceryl-2-aminoethylphosphonate. CMP-2-aminoethylphosphonate + 1,2-Diacyl-sn-glycerol <=> CMP + Diacylglyceryl-2-aminoethylphosphonate (R04920, EC 2.7.8.1). Catalysed by ethanolaminephosphotransferase: 124494788; choline/ethanolamine phosphotransferase: 124494538.
* 1-(1-Alkenyl)-sn-glycero-3-phosphoethanolamine <=> O-1-Alk-1-enyl-2-acyl-sn-glycero-3-phosphoethanolamine. Acyl-CoA + 1-(1-Alkenyl)-sn-glycero-3-phosphoethanolamine <=> CoA + O-1-Alk-1-enyl-2-acyl-sn-glycero-3-phosphoethanolamine (R04413, EC 2.3.1.121). Catalysed by lysophospholipid acyltransferase: 124496402.
* O-1-Alk-1-enyl-2-acyl-sn-glycero-3-phosphoethanolamine <=> 1-Alkenyl-2-acylglycerol. O-1-Alk-1-enyl-2-acyl-sn-glycero-3-phosphoethanolamine + CMP <=> 1-Alkenyl-2-acylglycerol + CDP-ethanolamine (R07384, EC 2.7.8.1). Catalysed by ethanolaminephosphotransferase: 124494788; choline/ethanolamine phosphotransferase: 124494538.
* O-1-Alk-1-enyl-2-acyl-sn-glycero-3-phosphoethanolamine <=> 2-Acyl-1-(1-alkenyl)-sn-glycero-3-phosphate. O-1-Alk-1-enyl-2-acyl-sn-glycero-3-phosphoethanolamine + H2O <=> 2-Acyl-1-(1-alkenyl)-sn-glycero-3-phosphate + Ethanolamine (R07385, EC 3.1.4.4). Catalysed by phospholipase D1/2: 124498117; phospholipase D3/4: 124491466.
* Phosphatidylinositol-3,4,5-trisphosphate <=> 1-Phosphatidyl-D-myo-inositol 4,5-bisphosphate. Phosphatidylinositol-3,4,5-trisphosphate + H2O <=> 1-Phosphatidyl-D-myo-inositol 4,5-bisphosphate + Orthophosphate (R04513, EC 3.1.3.67). Catalysed by phosphatidylinositol-3,4,5-trisphosphate 3-phosphatase and dual-specificity protein phosphatase PTEN: Pten.
* Phosphatidylinositol-3,4,5-trisphosphate <=> 1-Phosphatidyl-D-myo-inositol 4,5-bisphosphate. ATP + 1-Phosphatidyl-D-myo-inositol 4,5-bisphosphate <=> ADP + Phosphatidylinositol-3,4,5-trisphosphate (R04545, EC 2.7.1.153). Catalysed by phosphatidylinositol-4,5-bisphosphate 3-kinase catalytic subunit alpha/beta/delta: Pi3K92E (124495310), 124500072.
* D-Galactosyl-N-acetyl-D-galactosaminyl-(N-acetylneuraminyl)-D-galactosyl-D-glucosylceramide <=> N-Acetyl-D-galactosaminyl-(N-acetylneuraminyl)-D-galactosyl-D-glucosylceramide. D-Galactosyl-N-acetyl-D-galactosaminyl-(N-acetylneuraminyl)-D-galactosyl-D-glucosylceramide + H2O <=> N-Acetyl-D-galactosaminyl-(N-acetylneuraminyl)-D-galactosyl-D-glucosylceramide + D-Galactose (R04633, EC 3.2.1.23). Catalysed by beta-galactosidase: Ect3, 124490127.
* N-Acetyl-D-galactosaminyl-(N-acetylneuraminyl)-D-galactosyl-D-glucosylceramide <=> GM3. N-Acetyl-D-galactosaminyl-(N-acetylneuraminyl)-D-galactosyl-D-glucosylceramide + H2O <=> GM3 + N-Acetyl-D-galactosamine (R04586, EC 3.2.1.52). Catalysed by hexosaminidase: 124496024, 124498524, 124498587.
* 5-Hydroxyindoleacetaldehyde <=> 5-Hydroxyindoleacetate. 5-Hydroxyindoleacetaldehyde + NAD+ + H2O <=> 5-Hydroxyindoleacetate + H+ + NADH (R04903, EC 1.2.1.3). Catalysed by aldehyde dehydrogenase (NAD+): 124492962, 124497378, 124497727; aldehyde dehydrogenase family 7 member A1: Aldh7A1.
* 5-Hydroxykynurenamine <=> 4,6-Dihydroxyquinoline. 5-Hydroxykynurenamine + H2O + Oxygen <=> 4,6-Dihydroxyquinoline + Ammonia + Hydrogen peroxide + H2O (R04908, EC 1.4.3.4). Catalysed by monoamine oxidase: 124490660, 124490661.
* 5-Hydroxykynurenamine <=> 5-Hydroxykynurenine. 5-Hydroxykynurenamine + CO2 <=> 5-Hydroxykynurenine (R04909, EC 4.1.1.28). Catalysed by aromatic-L-amino-acid/L-tryptophan decarboxylase: 124492335.
* Se-Methyl-L-selenocysteine <=> Methaneselenol. Se-Methyl-L-selenocysteine + H2O <=> Pyruvate + Ammonia + Methaneselenol (R09366, EC 4.4.1.1, 4.4.1.13). Catalysed by kynurenine---oxoglutarate transaminase / cysteine-S-conjugate beta-lyase / glutamine---phenylpyruvate transaminase: Kyat; cystathionine gamma-lyase: Cth.
* L-Selenocystathionine <=> Selenohomocysteine. L-Selenocystathionine + H2O <=> Selenohomocysteine + Ammonia + Pyruvate (R04941, EC 4.4.1.13). Catalysed by kynurenine---oxoglutarate transaminase / cysteine-S-conjugate beta-lyase / glutamine---phenylpyruvate transaminase: Kyat.
* Selenohomocysteine <=> L-Selenomethionine. Selenohomocysteine + 5-Methyltetrahydropteroyltri-L-glutamate <=> L-Selenomethionine + Tetrahydropteroyltri-L-glutamate (R09365, EC 2.1.1.13). Catalysed by 5-methyltetrahydrofolate--homocysteine methyltransferase: 124499577.
* L-Selenomethionine <=> Methaneselenol. L-Selenomethionine + H2O <=> Methaneselenol + Ammonia + 2-Oxobutanoate (R04770, EC 4.4.1.1). Catalysed by cystathionine gamma-lyase: Cth.
* L-Selenomethionine <=> Selenomethionyl-tRNA(Met). ATP + L-Selenomethionine + tRNA(Met) <=> AMP + Diphosphate + Selenomethionyl-tRNA(Met) (R04773, EC 6.1.1.10). Catalysed by methionyl-tRNA synthetase: MetRS-m (124492189), MetRS (124495819).
* D-Urobilinogen <=> Bilirubin beta-diglucuronide. Bilirubin beta-diglucuronide + 2 H2O + 3 Reduced acceptor <=> D-Urobilinogen + 2 D-Glucuronate + 3 Acceptor (R04979, EC 3.2.1.31). Catalysed by beta-glucuronidase: 124499615.
* GA1 <=> GA2. GA1 + H2O <=> GA2 + D-Galactose (R05112, EC 3.2.1.23). Catalysed by beta-galactosidase: Ect3, 124490127.
* GA2 <=> Lactosylceramide. GA2 + H2O <=> Lactosylceramide + N-Acetyl-D-galactosamine (R03492, EC 3.2.1.52). Catalysed by hexosaminidase: 124496024, 124498524, 124498587.
* trans-3-Chloroacrylic acid <=> trans-3-Chloroallyl aldehyde. trans-3-Chloroallyl aldehyde + H2O <=> trans-3-Chloroacrylic acid + 2 H+ (R05237, EC 1.2.1.3). Catalysed by aldehyde dehydrogenase (NAD+): 124492962, 124497378, 124497727.
* trans-3-Chloroallyl aldehyde <=> trans-3-Chloro-2-propene-1-ol. trans-3-Chloro-2-propene-1-ol + NAD+ <=> trans-3-Chloroallyl aldehyde + NADH + H+ (R05233, EC 1.1.1.1). Catalysed by S-(hydroxymethyl)glutathione dehydrogenase / alcohol dehydrogenase: Fdh, 124498502.
* cis-3-Chloroacrylic acid <=> cis-3-Chloroallyl aldehyde. cis-3-Chloroallyl aldehyde + H2O <=> cis-3-Chloroacrylic acid + 2 H+ (R05238, EC 1.2.1.3). Catalysed by aldehyde dehydrogenase (NAD+): 124492962, 124497378, 124497727.
* cis-3-Chloroallyl aldehyde <=> cis-3-Chloro-2-propene-1-ol. cis-3-Chloro-2-propene-1-ol + NAD+ <=> cis-3-Chloroallyl aldehyde + NADH + H+ (R05234, EC 1.1.1.1). Catalysed by S-(hydroxymethyl)glutathione dehydrogenase / alcohol dehydrogenase: Fdh, 124498502.
* Chloroacetic acid <=> Chloroacetaldehyde. Chloroacetaldehyde + NAD+ + H2O <=> Chloroacetic acid + NADH + H+ (R05286, EC 1.2.1.3). Catalysed by aldehyde dehydrogenase (NAD+): 124492962, 124497378, 124497727.
* 1-Phosphatidyl-1D-myo-inositol 3,5-bisphosphate <=> 1-Phosphatidyl-1D-myo-inositol 3-phosphate. ATP + 1-Phosphatidyl-1D-myo-inositol 3-phosphate <=> ADP + 1-Phosphatidyl-1D-myo-inositol 3,5-bisphosphate (R05802, EC 2.7.1.150). Catalysed by 1-phosphatidylinositol-3-phosphate 5-kinase: fab1 (124499748).
* Forssman antigen <=> Globoside. H2O + Forssman antigen <=> N-Acetyl-D-galactosamine + Globoside (R05966, EC 3.2.1.49). Catalysed by alpha-N-acetylgalactosaminidase: 124499487.
* 15(S)-HPETE <=> (15S)-15-Hydroxy-5,8,11-cis-13-trans-eicosatetraenoate. 2 Glutathione + 15(S)-HPETE <=> Glutathione disulfide + (15S)-15-Hydroxy-5,8,11-cis-13-trans-eicosatetraenoate + H2O (R07035, EC 1.11.1.12). Catalysed by phospholipid-hydroperoxide glutathione peroxidase: 124494483.
* 9(10)-EpOME <=> Linoleate. Linoleate + Oxygen + NADPH + H+ <=> 9(10)-EpOME + NADP+ + H2O (R07055, EC 1.14.14.1). Catalysed by cytochrome P450 family 3 subfamily A: 124489972, 124490590, 124491405, 124492684, 124493771, 124495984, 124495985, 124495987, 124496224, 124496225, 124500531, 124500532, 124500570.
* 12(13)-EpOME <=> Linoleate. Linoleate + Oxygen + NADPH + H+ <=> 12(13)-EpOME + NADP+ + H2O (R07056, EC 1.14.14.1). Catalysed by cytochrome P450 family 3 subfamily A: 124489972, 124490590, 124491405, 124492684, 124493771, 124495984, 124495985, 124495987, 124496224, 124496225, 124500531, 124500532, 124500570.
* 1-(1-Alkenyl)-sn-glycero-3-phosphoethanolamine <=> O-1-Alk-1-enyl-2-acyl-sn-glycero-3-phosphoethanolamine. O-1-Alk-1-enyl-2-acyl-sn-glycero-3-phosphoethanolamine + H2O <=> 1-(1-Alkenyl)-sn-glycero-3-phosphoethanolamine + Carboxylate (R07379, EC 3.1.1.4). Catalysed by secretory phospholipase A2: 124493245, 124496557, 124499108, GXIVsPLA2; calcium-independent phospholipase A2: 124491010, 124495714, 124496618, 124496755, 124497164.
* 9-cis-Retinol <=> 9-cis-Retinal. 9-cis-Retinol + NADP+ <=> 9-cis-Retinal + NADPH + H+ (R08383, EC 1.1.1.-). Catalysed by dehydrogenase/reductase SDR family member 4: 124499907; retinol dehydrogenase 12: 124490272, 124496940, 124497446, 124500205.
* N-Acetyl-D-galactosamine <=> N-Acetyl-alpha-D-galactosamine 1-phosphate. N-Acetyl-D-galactosamine + ATP <=> N-Acetyl-alpha-D-galactosamine 1-phosphate + ADP (R08967, EC 2.7.1.157). Catalysed by N-acetylgalactosamine kinase: Galk (124494870).
* Phosphatidylinositol-3,4,5-trisphosphate <=> 1-Phosphatidyl-1D-myo-inositol 3,4-bisphosphate. Phosphatidylinositol-3,4,5-trisphosphate + H2O <=> 1-Phosphatidyl-1D-myo-inositol 3,4-bisphosphate + Orthophosphate (R09827, EC 3.1.3.36). Catalysed by inositol polyphosphate 5-phosphatase INPP5B/F: 124498928; inositol polyphosphate 5-phosphatase INPP5E: INPP5E; synaptojanin: Synj.
* Leukotriene C4 <=> Leukotriene D4. Leukotriene C4 + H2O <=> Leukotriene D4 + L-Glutamate (R09875, EC 3.4.19.14). Catalysed by gamma-glutamyltranspeptidase / glutathione hydrolase / leukotriene-C4 hydrolase: 124494494, 124496408.
* 2,3-Epoxymenaquinone <=> Menaquinol. 2,3-Epoxymenaquinone + Gla protein + H2O <=> Menaquinol + Gla protein precursor + CO2 + Oxygen (R09991, EC 4.1.1.90). Catalysed by vitamin K-dependent gamma-carboxylase: GC.
* 2,3-Epoxymenaquinone <=> Menaquinone. 2,3-Epoxymenaquinone + Dithiothreitol <=> Menaquinone + Oxidized dithiothreitol + H2O (R09992, EC 1.17.4.4). Catalysed by vitamin-K-epoxide reductase (warfarin-sensitive): Vkor.
* Very-long-chain (3R)-3-hydroxyacyl-CoA <=> Very-long-chain 3-oxoacyl-CoA. Very-long-chain (3R)-3-hydroxyacyl-CoA + NADP+ <=> Very-long-chain 3-oxoacyl-CoA + NADPH + H+ (R10826, EC 1.1.1.330). Catalysed by 17beta-estradiol 17-dehydrogenase / very-long-chain 3-oxoacyl-CoA reductase: 124493461, 124494307, 124494309, 124494310, 124495262, 124496072, 124496132, 124498990.
* Very-long-chain (3R)-3-hydroxyacyl-CoA <=> Very-long-chain trans-2,3-dehydroacyl-CoA. Very-long-chain (3R)-3-hydroxyacyl-CoA <=> Very-long-chain trans-2,3-dehydroacyl-CoA + H2O (R10827, EC 4.2.1.134). Catalysed by very-long-chain (3R)-3-hydroxyacyl-CoA dehydratase: Hacd2 (124493470), Hacd1 (124494750).
* 1-Phosphatidyl-1D-myo-inositol 3,5-bisphosphate <=> 1-Phosphatidyl-1D-myo-inositol 5-phosphate. 1-Phosphatidyl-1D-myo-inositol 3,5-bisphosphate + H2O <=> 1-Phosphatidyl-1D-myo-inositol 5-phosphate + Orthophosphate (R10928, EC 3.1.3.95). Catalysed by myotubularin-related protein 3/4: 124497017; myotubularin-related protein 6/7/8: 124491636; myotubularin-related protein 14: EDTP (124498375).
* (S)-2-Aminobutanoate <=> 2-Oxobutanoate. (S)-2-Aminobutanoate + 2-Oxoglutarate <=> 2-Oxobutanoate + L-Glutamate (R10991, EC 2.6.1.42). Catalysed by branched-chain amino acid aminotransferase: Bcat.
* (S)-2-Aminobutanoate <=> 2-Oxobutanoate. L-Alanine + 2-Oxobutanoate <=> Pyruvate + (S)-2-Aminobutanoate (R10992, EC 2.6.1.44). Catalysed by alanine-glyoxylate transaminase / (R)-3-amino-2-methylpropionate-pyruvate transaminase: 124500037.
* (S)-2-Aminobutanoate <=> gamma-L-Glutamyl-L-2-aminobutyrate. ATP + L-Glutamate + (S)-2-Aminobutanoate <=> ADP + Orthophosphate + gamma-L-Glutamyl-L-2-aminobutyrate (R10993, EC 6.3.2.2). Catalysed by glutamate---cysteine ligase catalytic subunit: Gclc; glutamate---cysteine ligase regulatory subunit: Gclm.
* gamma-L-Glutamyl-L-2-aminobutyrate <=> Ophthalmate. ATP + gamma-L-Glutamyl-L-2-aminobutyrate + Glycine <=> ADP + Orthophosphate + Ophthalmate (R10994, EC 6.3.2.3). Catalysed by glutathione synthase: 124499602.
* Polyprenol <=> Dolichol. Dolichol + NADP+ <=> Polyprenol + NADPH + H+ (R12299, EC 1.3.1.94). Catalysed by 3-oxo-5-alpha-steroid 4-dehydrogenase 3 / polyprenol reductase: 124490645.
* Dolichol <=> Dolichyl phosphate. CTP + Dolichol <=> CDP + Dolichyl phosphate (R01018, EC 2.7.1.108). Catalysed by dolichol kinase: Dolk (124492919).
* Dolichal <=> ditrans,polycis-Polyprenal. Dolichal + NADP+ <=> ditrans,polycis-Polyprenal + NADPH + H+ (R13444, EC 1.3.1.94). Catalysed by 3-oxo-5-alpha-steroid 4-dehydrogenase 3 / polyprenol reductase: 124490645.
* C22972 <=> C22966 + Hexadecanoic acid. C22972 + H2O <=> C22966 + Hexadecanoic acid (R12687, EC 3.-.-.-). Catalysed by GPI inositol-deacylase: PGAP1.
* C22966 <=> C22967. C22966 + H2O <=> C22967 + Unsaturated fatty acid (R13395, EC 3.1.1.-). Catalysed by post-GPI attachment to proteins factor 3: PGAP3.
* Acyl-[acyl-carrier protein] + Malonyl-[acyl-carrier protein] <=> 3-Oxoacyl-[acyl-carrier protein] + CO2 + Acyl-carrier protein (R02768, EC 2.3.1.179). Catalysed by 3-oxoacyl-[acyl-carrier-protein] synthase II: 124496953.

[Other genes on the map]
* RFeSP (124499826): cytochrome b-c1 complex subunit Rieske, mitochondrial-like [K00411; EC 7.1.1.8]
* Cyt-c1 (124498235): ubiquinol-cytochrome c reductase cytochrome c1 subunit [K00413]
* 124491427: ubiquinol-cytochrome c reductase core subunit 1 [K00414]
* UQCR-C2 (124495227): ubiquinol-cytochrome c reductase core subunit 2 [K00415]
* 124498546: ubiquinol-cytochrome c reductase subunit 7 [K00417]
* ox (142597716): ubiquinol-cytochrome c reductase subunit 9 [K00419]
* 124493281: acyl-CoA Delta(11) desaturase-like [K00507; EC 1.14.19.1]
* 124493917: LOW QUALITY PROTEIN: stearoyl-CoA desaturase 5-like [K00507; EC 1.14.19.1]
* 124494831: acyl-CoA desaturase 1-like [K00507; EC 1.14.19.1]
* 124495782: acyl-CoA desaturase 1-like [K00507; EC 1.14.19.1]
* 124496523: stearoyl-CoA desaturase 5-like [K00507; EC 1.14.19.1]
* 124496954: stearoyl-CoA desaturase (Delta-9 desaturase) [K00507; EC 1.14.19.1]
* 124496956: stearoyl-CoA desaturase 5-like [K00507; EC 1.14.19.1]
* 124496958: stearoyl-CoA desaturase 5-like [K00507; EC 1.14.19.1]
* 124497137: LOW QUALITY PROTEIN: stearoyl-CoA desaturase 5-like [K00507; EC 1.14.19.1]
* 124497315: acyl-CoA desaturase-like [K00507; EC 1.14.19.1]
* 124497401: delta(9)-fatty-acid desaturase fat-6-like [K00507; EC 1.14.19.1]
* 124497725: stearoyl-CoA desaturase 5-like [K00507; EC 1.14.19.1]
* 124497907: delta(9)-fatty-acid desaturase fat-7-like [K00507; EC 1.14.19.1]
* 124498603: delta(9)-fatty-acid desaturase fat-7-like [K00507; EC 1.14.19.1]
* 124499974: acyl-CoA Delta(11) desaturase-like [K00507; EC 1.14.19.1]
* 124500388: stearoyl-CoA desaturase 5-like [K00507; EC 1.14.19.1]
* Hsepi (124494060): D-glucuronyl C5-epimerase B-like [K01793; EC 5.1.3.17]
* ATPsynB (124490893): F-type H+-transporting ATPase subunit b [K02127]
* ATPsynC (124494177): F-type H+-transporting ATPase subunit c [K02128]
* ATPsynE (124492217): F-type H+-transporting ATPase subunit e [K02129]
* ATPsynF (124497194): F-type H+-transporting ATPase subunit f [K02130]
* blw (124494061): F-type H+-transporting ATPase subunit alpha [K02132]
* 124497966: ATP synthase subunit beta, mitochondrial [K02133; EC 7.1.2.2]
* ATPsyndelta (124490806): F-type H+-transporting ATPase subunit delta [K02134]
* ATPsyngamma (124492526): F-type H+-transporting ATPase subunit gamma [K02136]
* ATPsynO (124493125): F-type H+-transporting ATPase subunit O [K02137]
* 124496726: F-type H+-transporting ATPase subunit d [K02138]
* 124490502: F-type H+-transporting ATPase subunit g [K02140]
* VhaSFD (124491830): V-type proton ATPase subunit VhaSFD isoform X2 [K02144]
* 124490497: V-type proton ATPase catalytic subunit A-like [K02145; EC 7.1.2.2]
* VhaAC39-1 (124492836): V-type proton ATPase subunit VhaAC39-1 [K02146]
* Vha55 (124491361): V-type proton ATPase subunit Vha55 [K02147]
* Vha44 (124500059): V-type proton ATPase subunit Vha44 [K02148]
* 124495240: V-type H+-transporting ATPase subunit D [K02149]
* 124499668: V-type H+-transporting ATPase subunit D [K02149]
* Vha26 (124493937): V-type proton ATPase subunit Vha26 [K02150]
* Vha14-1 (124498435): V-type proton ATPase subunit Vha14-1 [K02151]
* Vha13 (124494154): V-type proton ATPase subunit Vha13 [K02152]
* 124495553: V-type H+-transporting ATPase subunit e [K02153]
* VhaM9.7-a (124499922): vacuolar H[+] ATPase M9.7 subunit a [K02153]
* 124496057: V-type H+-transporting ATPase subunit a [K02154]
* Vha100-1 (124497652): V-type ATPase subunit a family protein Vha100-1 isoform X1 [K02154]
* 124499291: V-type H+-transporting ATPase subunit a [K02154]
* 124490972: V-type H+-transporting ATPase 16kDa proteolipid subunit [K02155]
* 124491524: V-type H+-transporting ATPase 16kDa proteolipid subunit [K02155]
* COX1 (8382101): cytochrome c oxidase subunit 1 [K02256; EC 7.1.1.9]
* Cox11 (124497663): cytochrome c oxidase assembly protein subunit 11 [K02258]
* 124492810: cytochrome c oxidase subunit 5b [K02265]
* 124495739: cytochrome c oxidase subunit 6a [K02266]
* COX6B (124493407): cytochrome c oxidase subunit 6b [K02267]
* 124495158: cytochrome c oxidase subunit 7c [K02272]
* Oscillin (124497667): glucosamine-6-phosphate isomerase 1-like [K02564; EC 3.5.99.6]
* sfl (124490147): bifunctional heparan sulfate N-deacetylase/N-sulfotransferase 4-like [K02577; EC 3.5.1.-, 2.8.2.8]
* 124491195: MFS transporter, PAT family, solute carrier family 33 (acetyl-CoA transportor), member 1 [K03372; EC 2.3.1.-]
* 124495927: V-type H+-transporting ATPase 21kDa proteolipid subunit [K03661]
* ND-18 (124494097): NADH dehydrogenase (ubiquinone) Fe-S protein 4 [K03937]
* ND-15 (124499540): NADH dehydrogenase (ubiquinone) Fe-S protein 5 [K03938]
* ND-13A (124498397): NADH dehydrogenase (ubiquinone) Fe-S protein 6 [K03939]
* ND-B8 (124495568): NADH dehydrogenase (ubiquinone) 1 alpha subcomplex subunit 2 [K03946]
* ND-13B (124492710): NADH dehydrogenase (ubiquinone) 1 alpha subcomplex subunit 5 [K03949]
* ND-B14 (124494751): NADH dehydrogenase (ubiquinone) 1 alpha subcomplex subunit 6 [K03950]
* 124496737: NADH dehydrogenase (ubiquinone) 1 alpha subcomplex subunit 7 [K03951]
* ND-19 (124496187): NADH dehydrogenase (ubiquinone) 1 alpha subcomplex subunit 8 [K03952]
* ND-39 (124489996): NADH dehydrogenase (ubiquinone) 1 alpha subcomplex subunit 9 [K03953]
* ND-42 (124494521): NADH dehydrogenase (ubiquinone) 1 alpha subcomplex subunit 10 [K03954]
* ND-B14.7 (124498066): NADH dehydrogenase (ubiquinone) 1 alpha subcomplex subunit 11 [K03956]
* 124498901: NADH dehydrogenase (ubiquinone) 1 beta subcomplex subunit 2 [K03958]
* ND-B12 (124499467): NADH dehydrogenase (ubiquinone) 1 beta subcomplex subunit 3 [K03959]
* ND-B15 (124492328): NADH dehydrogenase (ubiquinone) 1 beta subcomplex subunit 4 [K03960]
* ND-SGDH (124491591): NADH dehydrogenase (ubiquinone) 1 beta subcomplex subunit 5 [K03961]
* ND-B17 (124489851): NADH dehydrogenase (ubiquinone) 1 beta subcomplex subunit 6 [K03962]
* ND-B18 (124495484): NADH dehydrogenase (ubiquinone) 1 beta subcomplex subunit 7 [K03963]
* ND-ASHI (124494098): NADH dehydrogenase (ubiquinone) 1 beta subcomplex subunit 8 [K03964]
* ND-B22 (124495022): NADH dehydrogenase (ubiquinone) 1 beta subcomplex subunit 9 [K03965]
* ND-PDSW (124499123): NADH dehydrogenase (ubiquinone) 1 beta subcomplex subunit 10 [K03966]
* GAA1 (124494727): GPI-anchor transamidase subunit GAA1 [K05289]
* PIG-K (124492102): GPI-anchor transamidase subunit K [K05290]
* PIG-S (124498545): GPI-anchor transamidase subunit S [K05291]
* PIG-T (124499443): GPI-anchor transamidase subunit T [K05292]
* PIG-U (124492829): GPI-anchor transamidase subunit U [K05293]
* 124492128: cytochrome c [K08738]
* 124500003: carbohydrate 4-sulfotransferase 8 [K09672; EC 2.8.2.-]
* NP15.6 (124495141): NADH dehydrogenase (ubiquinone) 1 beta subcomplex subunit 11 [K11351]
* ND-B17.2 (124490224): NADH dehydrogenase (ubiquinone) 1 alpha subcomplex subunit 12 [K11352]
* ND-B16.6 (124497935): NADH dehydrogenase (ubiquinone) 1 alpha subcomplex subunit 13 [K11353]
* 124492133: dihydrolipoamide dehydrogenase-binding protein of pyruvate dehydrogenase complex [K13997]
* 124489950: cytochrome P450 family 307 subfamily A [K14939]
* Pfrx (124489893): 6-phosphofructo-2-kinase/fructose-2, 6-bisphosphatase 1-like isoform X1 [K19029; EC 2.7.1.105, 3.1.3.46]
* 124498012: aromatic-L-amino-acid decarboxylase-like [K22329; EC 4.1.1.25]

[Modules complete in this genome]
* Serine biosynthesis, glycerate-3P => serine (M00020)
* GABA (gamma-Aminobutyrate) shunt (M00027)
* C10-C20 isoprenoid biosynthesis, non-plant eukaryotes (M00367)
* Methionine degradation (M00035)
* Pyrimidine degradation, uracil => beta-alanine, thymine => 3-aminoisobutanoate (M00046)
* De novo purine biosynthesis, PRPP + glutamine => IMP (M00048)
* Adenine ribonucleotide biosynthesis, IMP => ADP,ATP (M00049)
* Guanine ribonucleotide biosynthesis, IMP => GDP,GTP (M00050)
* Pyrimidine ribonucleotide biosynthesis, UMP => UDP/UTP,CDP/CTP (M00052)
* Inositol phosphate metabolism, PI=> PIP2 => Ins(1,4,5)P3 => Ins(1,3,4,5)P4 (M00130)
* Inositol phosphate metabolism, Ins(1,3,4)P3 => phytate (M00132)
* Polyamine biosynthesis, arginine => ornithine => putrescine (M00134)
* Deoxyribonucleotide biosynthesis, ADP/GDP/CDP/UDP => dATP/dGTP/dCTP/dUTP (M00053)
* Methionine salvage pathway (M00034)
* Leucine degradation, leucine => acetoacetate + acetyl-CoA (M00036)
* beta-Oxidation, acyl-CoA synthesis (M00086)
* GABA biosynthesis, eukaryotes, putrescine => GABA (M00135)
* C1-unit interconversion, eukaryotes (M00141)
* N-glycan precursor biosynthesis (M00055)
* Glycosaminoglycan biosynthesis, linkage tetrasaccharide (M00057)
* Glycosaminoglycan biosynthesis, heparan sulfate backbone (M00059)
* Cysteine biosynthesis, homocysteine + serine => cysteine (M00338)
* Tyrosine degradation, tyrosine => homogentisate (M00044)
* Histidine degradation, histidine => N-formiminoglutamate => glutamate (M00045)
* NADH dehydrogenase (ubiquinone) Fe-S protein/flavoprotein complex, mitochondria (M00143)
* Citrate cycle, first carbon oxidation, oxaloacetate => 2-oxoglutarate (M00010)
* Glycolysis, core module involving three-carbon compounds (M00002)
* Gluconeogenesis, oxaloacetate => fructose-6P (M00003)
* Pentose phosphate pathway (Pentose phosphate cycle) (M00004)
* PRPP biosynthesis, ribose-5P => PRPP (M00005)
* Pentose phosphate pathway, oxidative phase, glucose-6P => ribulose-5P (M00006)
* Glycolysis (Embden-Meyerhof pathway), glucose => pyruvate (M00001)
* Glutathione biosynthesis, glutamate => glutathione (M00118)
* Fatty acid elongation in endoplasmic reticulum (M00415)
* Pentose phosphate pathway, non-oxidative phase, fructose-6P => ribose-5P (M00007)
* Proline biosynthesis, glutamate => proline (M00015)
* Coenzyme A biosynthesis, pantothenate => CoA (M00120)
* C5 isoprenoid biosynthesis, mevalonate pathway (M00095)
* Acylglycerol degradation (M00098)
* Sphingosine biosynthesis (M00099)
* Sphingosine degradation (M00100)
* Propanoyl-CoA metabolism, propanoyl-CoA => succinyl-CoA (M00741)
* UDP-Glc biosynthesis, Glc => UDP-Glc (M00549)
* Glycine cleavage system (M00621)
* N-glycosylation by oligosaccharyltransferase (M00072)
* N-glycan precursor trimming (M00073)
* Fatty acid biosynthesis, initiation (M00082)
* Fatty acid biosynthesis, elongation (M00083)
* Pyruvate oxidation, pyruvate => acetyl-CoA (M00307)
* Fatty acid elongation in mitochondria (M00085)
* beta-Oxidation (M00087)
* Triacylglycerol biosynthesis (M00089)
* Phosphatidylcholine (PC) biosynthesis, choline => PC (M00090)
* Phosphatidylethanolamine (PE) biosynthesis, ethanolamine => PE (M00092)
* Ceramide biosynthesis (M00094)
* Heme biosynthesis, animals and fungi, glycine => heme (M00868)
* Tetrahydrobiopterin biosynthesis, GTP => BH4 (M00842)
* Glycogen degradation, glycogen => glucose-6P (M00855)
* Lipoic acid biosynthesis, eukaryotes, octanoyl-ACP => dihydrolipoyl-H (M00882)
* Lipoic acid biosynthesis, animals and bacteria, octanoyl-ACP => dihydrolipoyl-H => dihydrolipoyl-E2 (M00883)
* Molybdenum cofactor biosynthesis, GTP => molybdenum cofactor (M00880)
* UDP-GlcNAc biosynthesis, eukaryotes, Fru-6P => UDP-GlcNAc (M00892)
* Pyrimidine deoxyribonucleotide biosynthesis, UDP => dTTP (M00938)
* Proline degradation, proline => glutamate (M00970)
* Proline metabolism (M00972)
* GDP-L-Fuc biosynthesis, GDP-Man => GDP-L-Fuc (M01016)
* UDP-GlcNAc biosynthesis, GlcNAc => UDP-GlcNAc (M01003)
* GDP-Man biosynthesis, Man => GDP-Man (M01015)
* GDP-Man biosynthesis, Fru-6P => GDP-Man (M01000)

[Related pathways]
* Glycolysis / Gluconeogenesis; Citrate cycle (TCA cycle); Pentose phosphate pathway; Pentose and glucuronate interconversions; Fructose and mannose metabolism; Galactose metabolism; Ascorbate and aldarate metabolism; Fatty acid biosynthesis; Fatty acid elongation; Fatty acid degradation; Steroid biosynthesis; Ubiquinone and other terpenoid-quinone biosynthesis; Oxidative phosphorylation; Arginine biosynthesis; Purine metabolism; Pyrimidine metabolism; Alanine, aspartate and glutamate metabolism; Glycine, serine and threonine metabolism; Cysteine and methionine metabolism; Valine, leucine and isoleucine degradation; Valine, leucine and isoleucine biosynthesis; Lysine degradation; Arginine and proline metabolism; Histidine metabolism; Tyrosine metabolism; Phenylalanine metabolism; Tryptophan metabolism; Phenylalanine, tyrosine and tryptophan biosynthesis; beta-Alanine metabolism; Taurine and hypotaurine metabolism; Phosphonate and phosphinate metabolism; Selenocompound metabolism; D-Amino acid metabolism; Glutathione metabolism; Starch and sucrose metabolism; N-Glycan biosynthesis; Other glycan degradation; Mucin type O-glycan biosynthesis; Various types of N-glycan biosynthesis; Other types of O-glycan biosynthesis; Mannose type O-glycan biosynthesis; Amino sugar and nucleotide sugar metabolism; Glycosaminoglycan degradation; Glycosaminoglycan biosynthesis - chondroitin sulfate / dermatan sulfate; Glycosaminoglycan biosynthesis - keratan sulfate; Glycosaminoglycan biosynthesis - heparan sulfate / heparin; Glycerolipid metabolism; Inositol phosphate metabolism; Glycosylphosphatidylinositol (GPI)-anchor biosynthesis; Glycerophospholipid metabolism; Ether lipid metabolism; Arachidonic acid metabolism; Linoleic acid metabolism; alpha-Linolenic acid metabolism; Sphingolipid metabolism; Glycosphingolipid biosynthesis - lacto and neolacto series; Glycosphingolipid biosynthesis - globo and isoglobo series; Glycosphingolipid biosynthesis - ganglio series; Pyruvate metabolism; Glyoxylate and dicarboxylate metabolism; Propanoate metabolism; Butanoate metabolism; One carbon pool by folate; Thiamine metabolism; Riboflavin metabolism; Vitamin B6 metabolism; Nicotinate and nicotinamide metabolism; Pantothenate and CoA biosynthesis; Biotin metabolism; Lipoic acid metabolism; Folate biosynthesis; Retinol metabolism; Porphyrin metabolism; Terpenoid backbone biosynthesis; Nitrogen metabolism; Sulfur metabolism; Metabolism of xenobiotics by cytochrome P450; Insect hormone biosynthesis; Drug metabolism - cytochrome P450; Drug metabolism - other enzymes; Biosynthesis of unsaturated fatty acids
